AGORA2 Enterococcus faecalis CH188, a genome-scale metabolic model of Enterococcus faecalis CH188: subsystems with one or two reactions

Cyanoamino acid metabolism
- L-3-Cyanoalanine + 2 H+ <=> 3-Aminopropiononitrile + CO2 in the cytosol. 3-cyano-L-alanine carboxy-lyase (3-aminopropiononitrile-forming), encoded by WP_002380142.1.
- (Z)-Phenylacetaldehyde oxime <=> Benzyl cyanide + H2O in the cytosol. (Z)-phenylacetaldehyde-oxime hydro-lyase, encoded by EFNG_RS08470 or WP_002363244.1.

Carbon fixation pathways in prokaryotes
- 3-hydroxypropanoyl-CoA(4-) <=> H2O + acryloyl-CoA(4-) in the cytosol. 3-Hydroxypropionyl-CoA hydro-lyase, encoded by WP_002357164.1.

Aminobenzoate degradation
- 4-nitrophenyl phosphate(2-) + H2O => H+ + phosphate + 4-Hydroxynitrobenzene, p-Nitrophenol in the cytosol. 4-Nitrophenyl phosphate phosphohydrolase (EC 3.1.3.1, 3.1.3.2, 3.1.3.41), encoded by EFNG_RS18355 or WP_002366543.1 or WP_002380387.1 or WP_002380901.1.
- Benzaldehyde cyanohydrin <=> Benzaldehyde + hydrogen cyanide in the cytosol. Mandelonitrile benzaldehyde-lyase, encoded by WP_002354907.1 or WP_002380575.1 or WP_002392887.1.

Methane metabolism
- D-arabino-6-Phospho-hex-3-ulose <=> D-Fructose 6-phosphate in the cytosol. 6-phospho-3-hexuloisomerase (EC 5.3.1.27), encoded by EFNG_RS07345 or WP_002364888.1.

Tropane, piperidine and pyridine alkaloid biosynthesis
- Acetyl-CoA + Pseudotropine <=> Acetylpseudotropine + CoA in the cytosol. acetyl-CoA:pseudotropine O-acetyltransferase, encoded by EFNG_RS12100.
- Acyl coenzyme A + Pseudotropine <=> CoA + H+ + O-Acylpseudotropine in the cytosol. acyl-CoA:pseudotropine O-acyltransferase, encoded by EFNG_RS12100.

Atrazine degradation
- Biuret + H2O <=> Allophanate + Ammonium in the cytosol. biuret amidohydrolase, encoded by WP_002380945.1 or EFNG_RS19070 or WP_002371656.1 or EFNG_RS18795.
- Biuret + H2O + H+ <=> CO2 + Ammonium + Urea in the cytosol. Biuret amidohydrolase, encoded by EFNG_RS19070 or EFNG_RS18795 or WP_002371656.1 or WP_002380945.1.

C5-branched dibasic acid metabolism
- (3S)-Citryl-CoA <=> Acetyl-CoA + H+ + Oxaloacetate in the cytosol. (3S)-citryl-CoA oxaloacetate-lyase (acetyl-CoA-forming), encoded by WP_002375722.1.
- 2-Oxobutanoate + CO2 <=> H+ + Methyloxaloacetate in the cytosol. methyloxaloacetate carboxy-lyase (2-oxobutanoate-forming), encoded by WP_002363274.1 or EFNG_RS08710.

Caffeine metabolism
- trans-caffeate + H+ <=> 3,4-Dihydroxystyrene + CO2 in the cytosol. Caffeate carboxy-lyase, encoded by WP_002380142.1.

Toluene degradation
- 4-Methylmuconolactone <=> 3-Methylmuconolactone in the cytosol. 4-Carboxymethyl-4-methylbut-2-en-1,4-olide methylmutase, encoded by WP_002360132.1.

Nicotine degradation
- 2,3-Dimethylmalate <=> Propionate + Pyruvate in the cytosol. 2,3-Dimethylmalate pyruvate-lyase, encoded by WP_002355319.1.

Vitamin C metabolism
- (4R,5S)-4,5,6-trihydroxy-2,3-dioxohexanoate + H2O => CO2 + L-lyxonate in the cytosol. 2, 3-Dioxo-L-Gulonate Decarboxylase (L-Lyxonate-Forming) (EC 4.1.1.-), encoded by WP_002380142.1.
- (4R,5S)-4,5,6-trihydroxy-2,3-dioxohexanoate + H2O => CO2 + L-xylonate in the cytosol. 2, 3-Dioxo-L-Gulonate Decarboxylase (L-Xylonate-Forming) (EC 4.1.1.-), encoded by WP_002380142.1.

Heparan sulfate degradation
- H2O + Lactulose => D-Fructose + D-Galactose in the cytosol. B-galactosidase (Lactulose), encoded by 565644.5.1387_15.peg.

Bile acid metabolism
- Glycodeoxycholic Acid + H2O => deoxycholic acid + Glycine + H+ in the extracellular space. Glycodeoxycholate hydrolysis by bile salt hydrolase (EC 3.5.1.24), encoded by WP_002380394.1 or WP_002379907.1 or WP_025187447.1 or WP_002380659.1 or WP_002357562.1 or WP_002366997.1.
- H2O + Taurodeoxycholic acid => deoxycholic acid + Taurine in the extracellular space. Taurodeoxycholate hydrolysis by bile salt hydrolase (EC 3.5.1.24), encoded by WP_002380659.1 or WP_002379907.1 or WP_025187447.1 or WP_002380394.1 or WP_002357562.1 or WP_002366997.1.

Geraniol degradation
- Geranyl diphosphate + H2O <=> (3R)-Linalool + Diphosphate in the cytosol. geranyl-diphosphate diphosphate-lyase [(3R)-linalool-forming], encoded by WP_002355823.1 or EFNG_RS08890.
- H2O + NAD+ + trans-Citral <=> Geranic acid + 2 H+ + NADH in the cytosol. geranial:NAD+ oxidoreductase, encoded by WP_002381968.1 or EFNG_RS10160.

tRNA Charging
- L-Glutamyl-tRNA(Glu) + H+ + NADPH => L-Glutamate 1-semialdehyde + NADP+ + tRNA (Glu) in the cytosol. glutamyl-tRNA reductase (EC 1.2.1.70), no gene assigned.
- ATP + L-glutamate + tRNA (Glu) => AMP + L-Glutamyl-tRNA(Glu) + Diphosphate in the cytosol. Glutamyl-tRNA synthetase (EC 6.1.1.17), encoded by EFNG_RS04765.

Tetrahydrobiopterin metabolism
- GTP + H2O => 7,8-dihydroneopterin 3-triphosphate(4-) + Formate + H+ in the cytosol. GTP Cyclohydrolase I (EC 3.5.4.16), encoded by 565644.5.3017_1.peg.

Xylene degradation
- 2-Hydroxy-3-carboxy-6-oxo-7-methylocta-2,4-dienoate + H+ <=> 2-Hydroxy-6-oxo-7-methylocta-2,4-dienoate + CO2 in the cytosol. 2-Hydroxy-3-carboxy-6-oxo-7-methylocta-2,4-dienoate carboxy-lyase, encoded by WP_002380142.1.

Glycosphingolipid metabolism
- gibberellin A1(1-) + H2O => GA2 + D-Galactose in the cytosol. Beta-Galactosidase (EC 3.2.1.23), encoded by WP_002380382.1 or EFNG_RS12790 or WP_002297670.1.

Biosynthesis of siderophore group nonribosomal peptides
- H2O + Isochorismate => 2,3-Dihydro-2,3-dihydroxybenzoate + Pyruvate in the cytosol. isochorismatase (EC 3.3.2.1), encoded by WP_002380988.1 or EFNG_RS18900.

Lipopolysaccharide biosynthesis
- CTP + 3-Deoxy-D-manno-2-octulosonate => CMP-3-deoxy-D-manno-octulosonate + Diphosphate in the cytosol. 3-deoxy-manno-octulosonate cytidylyltransferase (EC 2.7.7.38), encoded by WP_002380622.1 or EFNG_RS15595.
- dTDP-4-dehydro-6-deoxy-L-mannose(2-) + H+ + NADPH <=> dTDP-L-rhamnose + NADP+ in the cytosol. dTDP-4-dehydrorhamnose reductase, reversible (EC 1.1.1.133), encoded by EFNG_RS14485 or EFNG_RS14485.

Histone phosphorylation
- Protein serine <=> [Protein]-D-serine in the cytosol. [Protein]-L-serine epimerase, encoded by WP_002388806.1 or EFNG_RS09860.
- ATP + Protein histidine => ADP + H+ + Protein N-pros-phosphohistidine in the cytosol. ATP:protein-L-histidine N(pi)-phosphotransferase, encoded by WP_002357064.1 or EFNG_RS13495.

Limonene and pinene degradation
- cis-2-Methyl-5-isopropylhexa-2,5-dienal + H2O + NAD+ <=> cis-2-Methyl-5-isopropylhexa-2,5-dienoic acid + 2 H+ + NADH in the cytosol. cis-2-Methyl-5-isopropylhexa-2,5-dienal dehydrogenase, encoded by WP_002381968.1 or EFNG_RS10160.
- H2O + NAD+ + trans-2-Methyl-5-isopropylhexa-2,5-dienal <=> 2 H+ + NADH + trans-2-Methyl-5-isopropylhexa-2,5-dienoic acid in the cytosol. trans-2-Methyl-5-isopropylhexa-2,5-dienal dehydrogenase, encoded by EFNG_RS10160 or WP_002381968.1.

Primary amine metabolism
- H2O + N-Methyl-2-oxoglutaramate <=> 2-Oxoglutarate + methylammonium in the cytosol. N-Methyl-2-oxoglutaramate methylamidohydrolase, encoded by WP_002380098.1 or WP_002379925.1 or WP_002380954.1 or WP_002393064.1.

Chloroalkane and chloroalkene degradation
- Acetaldehyde + CO2 => H+ + 3-oxopropanoate in the cytosol. 3-oxopropanoate synthase (EC 4.1.1.-), encoded by WP_002380142.1.

Unassigned
- H+ + Oxaloacetate => CO2 + Pyruvate in the cytosol. Oxaloacetate Decarboxylase (EC 1.1.1.38, 1.1.1.40, 4.1.1.-, 4.1.1.3), encoded by EFNG_RS04445 or EFNG_RS04485 or EFNG_RS04480 or EFNG_RS04440 or (WP_002363274.1 or EFNG_RS08710).
- ATP + D-glycerate => 3-Phospho-D-glycerate + ADP + H+ in the cytosol. ATP:(R)-Glycerate 3-Phosphotransferase Ec:2.7.1.31, encoded by EFNG_RS16125 or WP_002367172.1.

Oxidative phosphorylation
- H2O + Diphosphate => H+ + 2 phosphate in the cytosol. Inorganic Diphosphatase (EC 3.6.1.1), encoded by WP_002360265.1 or EFNG_RS11860.

Lipoate metabolism
- ATP + Lipoate <=> lipoyl-AMP(1-) + Diphosphate in the cytosol. RE1944 (EC 2.3.1.65), encoded by EFNG_RS17125 or EFNG_RS07560.

Taurine and hypotaurine metabolism
- H2O + Hypotaurine + NAD+ <=> H+ + NADH + Taurine in the cytosol. Hypotaurine:NAD+ Oxidoreductase, encoded by WP_002381009.1.
- L-arginine + Taurine <=> Ornithine + Taurocyamine in the cytosol. L-arginine:taurine amidinotransferase, encoded by EFNG_RS14975 or EFNG_RS04380.

CoA catabolism
- N-[(R)-pantothenoyl]-L-cysteinate + ATP <=> N-((R)-4-Phosphopantothenoyl)-L-cysteine + ADP + H+ in the cytosol. ATP:Pantothenate 4-Phosphotransferase (EC 2.7.1.33), encoded by EFNG_RS05205.

Bile acid synthesis
- NAD+ + 5beta-cholestane-3alpha,7alpha,26-triol <=> H+ + NADH + 3alpha,7alpha-dihydroxy-5beta-cholestan-26-al in the cytosol. Alcohol Dehydrogenase Bile Acid Biosynthesis, encoded by EFNG_RS11970 or WP_002380323.1 or EFNG_RS08695 or WP_002380965.1.